Path2Models BMID000000142595: Zeatin biosynthesis
Organism: Streptococcus dysgalactiae subsp. equisimilis (strain ATCC 12394 / D166B)
1 reaction and 1 gene.
The model assigns no subsystems; reactions are grouped by the KEGG pathway of their KEGG reaction, so a group may be only a fragment of its pathway. Arrows are two-way because the pipeline did not curate directions.

1. delta2-isopentenyl-diphosphate:tRNA isopentenyltransferase, EC 2.5.1.75, 2.5.1.8
   Dimethylallyl diphosphate + polynucleotide ⇌ diphosphate(3-) + tRNA containing 6-isopentenyladenosine  (intracellular)
   Genes: SDE12394_06745